Lactobacillus reuteri strain I49 (Tjmoutinho/Lactobacillus): Ubiquinone and other terpenoid-quinone biosynthesis
Organism: Limosilactobacillus reuteri
10 reactions and 5 genes.
The model file names no subsystems; reactions are grouped by the subsystem or pathway that their identifiers have in BiGG, VMH, KEGG or MetaCyc, so a group may be only a fragment of its pathway.

1. L-Tyrosine:2-oxoglutarate aminotransferase (rxn00527_c), EC 2.6.1.1, 2.6.1.5, 2.6.1.57
   2-Oxoglutarate + L-Tyrosine <-> L-Glutamate + p-hydroxyphenylpyruvate  (cytosol)
   Genes: 1598_._258_._peg_._1038 or 1598_._258_._peg_._341

2. (1R,6R)-6-hydroxy-2-succinylcyclohexa-2,4-diene-1-carboxylate hydrolyase (2-succinylbenzoate-forming) (rxn02832_c), EC 4.2.1.113
   SHCHC -> H2O + Succinylbenzoate  (cytosol)
   Genes: 1598_._258_._peg_._1669

3. O-Succinylbenzoate:CoA ligase (AMP-forming) (rxn02831_c), EC 6.2.1.26
   ATP + CoA + Succinylbenzoate -> PPi + AMP + H+ + Succinylbenzoyl-CoA  (cytosol)
   Genes: 1598_._258_._peg_._529

4. 4-(2-carboxyphenyl)-4-oxobutanoyl-CoA dehydratase (cyclizing) (rxn05024_c), EC 4.1.3.36
   H+ + Succinylbenzoyl-CoA -> H2O + 1,4-Dihydroxy-2-naphthoyl-CoA  (cytosol)
   Genes: 1598_._258_._peg_._528

5. S-adenosyl-L-methionine:3-(all-trans-octaprenyl)benzene-1,2-diol 2-O-methyltransferase (rxn03395_c), EC 2.1.1.222
   S-Adenosyl-L-methionine + 2-Octaprenyl-6-hydroxyphenol -> S-Adenosyl-homocysteine + H+ + 2-Octaprenyl-6-methoxyphenol  (cytosol)

6. rxn03397_c, EC 2.1.1.201
   S-Adenosyl-L-methionine + 2-Octaprenyl-6-methoxy-1,4-benzoquinone -> S-Adenosyl-homocysteine + H+ + 2-Octaprenyl-3-methyl-6-methoxy-1,4-benzoquinone  (cytosol)

7. 2-Octaprenyl-3-methyl-6-methoxy-1,4-benzoquinone ,NADPH2:oxygen oxidoreductase (rxn04139_c), EC 1.14.13.-
   NADPH + O2 + H+ + 2-Octaprenyl-3-methyl-6-methoxy-1,4-benzoquinone -> H2O + NADP + 2-Octaprenyl-3-methyl-5-hydroxy-6-methoxy-1,4-benzoquinone  (cytosol)

8. 3-demethylubiquinone-9 3-o-methyltransferase (rxn11946_c), EC 2.1.1.64
   S-Adenosyl-L-methionine + 2-Octaprenyl-3-methyl-5-hydroxy-6-methoxy-1,4-benzoquinone -> S-Adenosyl-homocysteine + H+ + Ubiquinone-8  (cytosol)

9. all-trans-octaprenyl-diphosphate:4-hydroxybenzoate 3-octaprenyltransferase (rxn03893_c), EC 2.5.1.-, 2.5.1.39
   4-Hydroxybenzoate + Farnesylfarnesylgeraniol -> PPi + H+ + 3-Octaprenyl-4-hydroxybenzoate  (cytosol)

10. 3-octaprenyl-4-hydroxybenzoate carboxy-lyase (rxn03393_c), EC 4.1.1.-
   H+ + 3-Octaprenyl-4-hydroxybenzoate -> CO2 + 2-Octaprenylphenol  (cytosol)

Genes: 1598_._258_._peg_._1038, 1598_._258_._peg_._341, 1598_._258_._peg_._528, 1598_._258_._peg_._529, 1598_._258_._peg_._1669